EMBL GEMs Exiguobacterium aurantiacum DSM 6208: Pyruvate metabolism
Organism: Exiguobacterium aurantiacum DSM 6208
6 reactions and 6 genes.
The model file names no subsystems; reactions are grouped by the subsystem or pathway that their identifiers have in BiGG, VMH, KEGG or MetaCyc, so a group may be only a fragment of its pathway.

- Acetaldehyde + Coenzyme A + Nicotinamide adenine dinucleotide <=> Acetyl-CoA + H+ + Nicotinamide adenine dinucleotide - reduced in the cytosol. Acetaldehyde dehydrogenase (acetylating) (EC 1.2.1.10), encoded by WP_024370303.1.
- Acetyl-CoA + Phosphate <=> Acetyl phosphate + Coenzyme A in the cytosol. Phosphotransacetylase (EC 2.3.1.8), encoded by WP_024371188.1.
- Acetate + ATP <=> Acetyl phosphate + ADP in the cytosol. Acetate kinase (EC 2.7.2.15), encoded by WP_029334705.1 or WP_081828332.1.
- Acetate + ATP + Coenzyme A => Acetyl-CoA + AMP + Diphosphate in the cytosol. Acetyl-CoA synthetase (EC 6.2.1.1), encoded by WP_029334697.1.
- Reduced glutathione + D-Lactaldehyde + Nicotinamide adenine dinucleotide <=> H+ + (R)-S-Lactoylglutathione + Nicotinamide adenine dinucleotide - reduced in the cytosol. D-Lactaldehyde NAD+ oxidoreductase (glutathione-formylating), no gene assigned.
- Coenzyme A + Pyruvate => Acetyl-CoA + Formate in the cytosol. Pyruvate formate lyase (EC 2.3.1.54), encoded by WP_029335940.1.